292.416 (emmamglass/ProbioticsAndWomensHealth): Biosynthesis of 12-, 14- and 16-membered macrolides
Organism: Burkholderia cepacia
5 reactions and 2 genes.
The model file names no subsystems; reactions are grouped by the subsystem or pathway that their identifiers have in BiGG, VMH, KEGG or MetaCyc, so a group may be only a fragment of its pathway.
Identifiers like sma:SAVERM_941 are KEGG genes, often of other species, which seem to stand in for this genome's matching genes.

1. rxn04326 (rxn04326_c), EC 1.14.-.-
   6,8a-Seco-6,8a-deoxy-5-oxoavermectin ''2a'' aglycone + NADPH + O2 ⇌ 5-Oxoavermectin ''2a'' aglycone + H2O + NADP + H+  (cytosol)
   Genes: sma:SAVERM_941

2. rxn04328 (rxn04328_c), EC 1.14.-.-
   6,8a-Seco-6,8a-deoxy-5-oxoavermectin ''1a'' aglycone + NADPH + O2 ⇌ 5-Oxoavermectin ''1a'' aglycone + H2O + NADP + H+  (cytosol)
   Genes: sma:SAVERM_941

3. rxn04329 (rxn04329_c), EC 1.14.-.-
   6,8a-Seco-6,8a-deoxy-5-oxoavermectin ''2b'' aglycone + NADPH + O2 ⇌ 5-Oxoavermectin ''2b'' aglycone + H2O + NADP + H+  (cytosol)
   Genes: sma:SAVERM_941

4. rxn04331 (rxn04331_c), EC 1.14.-.-
   6,8a-Seco-6,8a-deoxy-5-oxoavermectin ''1b'' aglycone + NADPH + O2 ⇌ 5-Oxoavermectin ''1b'' aglycone + H2O + NADP + H+  (cytosol)
   Genes: sma:SAVERM_941

5. rxn04312 (rxn04312_c), EC 2.4.1.317
   dTDP-6-deoxy-D-allose + 5-O-beta-D-Mycaminosyltylonolide ⇌ Demethyllactenocin + dTDP  (cytosol)
   Genes: ag:CAA06512